Pathway: Phosphotransferase system (PTS) - Streptococcus pyogenes STAB901 (serotype M44)
KEGG pathway spyo02060
Organism: Streptococcus pyogenes STAB901 (serotype M44) (Prokaryotes > Bacteria > Bacilli > Streptococcus)
Projected from a reference pathway through KEGG orthologs, so not all of it need apply to this organism.
Class: Environmental Information Processing > Membrane transport

[Interactions and regulation (reference wiring, genes placed by orthology)]
  STAB901_05860 [ptsI] activates STAB901_05865 [ptsH] by phosphorylation.
  STAB901_05865 [ptsH] activates STAB901_07465 [scrA], STAB901_02660 [bglF], STAB901_08680 [treB], the complex of STAB901_07965 [lacE] + STAB901_07970 [lacF], the complex of STAB901_05660 [celB]/STAB901_08495 [celB] + STAB901_05675 [celA]/STAB901_08500 [celA] + STAB901_05670 [celC]/STAB901_08505 [celC], the complex of STAB901_07180 [manZ] + STAB901_07175 [manY]/STAB901_04480 [manY] + STAB901_04470 [manXa]/STAB901_07170 [manX], the complex of STAB901_02865 [agaE] + STAB901_02870 [agaW] + STAB901_02885 [agaF], STAB901_02885 [agaF], the complex of STAB901_08095 [ulaA]/STAB901_01020 [ulaA] + STAB901_01030 [ulaC] + STAB901_01025 [ulaB]/STAB901_08100 [ulaB], STAB901_04475 [gfrB] and the complex of STAB901_07045 [gatB] + STAB901_07040 [gatC] + STAB901_07050 [gatA] by phosphorylation.
  The complex of STAB901_07180 [manZ] + STAB901_07175 [manY]/STAB901_04480 [manY] + STAB901_04470 [manXa]/STAB901_07170 [manX] is linked to D-Mannose 6-phosphate (relation type not given).
  STAB901_04475 [gfrB] is linked to Fructoselysine 6-phosphate/Glucoselysine-6-phosphate (relation type not given).
  STAB901_02660 [bglF] is linked to Arbutin 6-phosphate/Salicin 6-phosphate (relation type not given).
  STAB901_07465 [scrA] is linked to Sucrose 6-phosphate (relation type not given).
  STAB901_02885 [agaF] is linked to D-Galactosamine 6-phosphate (relation type not given).
  The complex of STAB901_02865 [agaE] + STAB901_02870 [agaW] + STAB901_02885 [agaF] is linked to N-Acetyl-D-galactosamine 6-phosphate (relation type not given).
  STAB901_08680 [treB] is linked to alpha,alpha'-Trehalose 6-phosphate (relation type not given).
  The complex of STAB901_07965 [lacE] + STAB901_07970 [lacF] is linked to Lactose 6'-phosphate (relation type not given).
  The complex of STAB901_07045 [gatB] + STAB901_07040 [gatC] + STAB901_07050 [gatA] is linked to D-Galactose 6-phosphate (relation type not given).
  The complex of STAB901_08095 [ulaA]/STAB901_01020 [ulaA] + STAB901_01030 [ulaC] + STAB901_01025 [ulaB]/STAB901_08100 [ulaB] is linked to L-Ascorbate 6-phosphate (relation type not given).
  The complex of STAB901_05660 [celB]/STAB901_08495 [celB] + STAB901_05675 [celA]/STAB901_08500 [celA] + STAB901_05670 [celC]/STAB901_08505 [celC] is linked to N,N'-Diacetylchitobiose 6'-phosphate/6-Phospho-beta-D-glucosyl-(1,4)-D-glucose (relation type not given).
  D-Mannose is linked to the complex of STAB901_07180 [manZ] + STAB901_07175 [manY]/STAB901_04480 [manY] + STAB901_04470 [manXa]/STAB901_07170 [manX] (relation type not given).
  STAB901_03570 [fruK] is linked to beta-D-Fructose 1,6-bisphosphate (relation type not given).
  Fructoselysine/Glucoselysine is linked to STAB901_04475 [gfrB] (relation type not given).
  Sucrose is linked to STAB901_07465 [scrA] (relation type not given).
  Arbutin/Salicin is linked to STAB901_02660 [bglF] (relation type not given).
  N-Acetyl-D-galactosamine is linked to the complex of STAB901_02865 [agaE] + STAB901_02870 [agaW] + STAB901_02885 [agaF] (relation type not given).
  D-Galactosamine is linked to STAB901_02885 [agaF] (relation type not given).
  alpha,alpha-Trehalose is linked to STAB901_08680 [treB] (relation type not given).
  Lactose is linked to the complex of STAB901_07965 [lacE] + STAB901_07970 [lacF] (relation type not given).
  Ascorbate is linked to the complex of STAB901_08095 [ulaA]/STAB901_01020 [ulaA] + STAB901_01030 [ulaC] + STAB901_01025 [ulaB]/STAB901_08100 [ulaB] (relation type not given).
  D-Galactose is linked to the complex of STAB901_07045 [gatB] + STAB901_07040 [gatC] + STAB901_07050 [gatA] (relation type not given).
  Cellobiose/Chitobiose is linked to the complex of STAB901_05660 [celB]/STAB901_08495 [celB] + STAB901_05675 [celA]/STAB901_08500 [celA] + STAB901_05670 [celC]/STAB901_08505 [celC] (relation type not given).

[Genes]
  STAB901_05860: phosphoenolpyruvate-protein phosphotransferase [K08483; EC 2.7.3.9]
  STAB901_05865: phosphocarrier protein HPr [K02784]
  STAB901_08230: PTS glucose transporter subunit IIABC [K20108; EC 2.7.1.208]
  STAB901_07465: PTS sucrose transporter subunit IIABC [K02810; EC 2.7.1.211]
  STAB901_02660: PTS beta-glucoside transporter subunit IIABC [K02757; EC 2.7.1.-]
  STAB901_08680: PTS trehalose transporter subunit IIABC [K02819; EC 2.7.1.201]
  STAB901_07970: PTS lactose transporter subunit IIA [K02786; EC 2.7.1.207]
  STAB901_07965: PTS lactose transporter subunit IIBC [K02788; EC 2.7.1.207]
  STAB901_05670: PTS cellobiose transporter subunit IIA [K02759; EC 2.7.1.196, 2.7.1.205]
  STAB901_08505: PTS cellobiose transporter subunit IIA [K02759; EC 2.7.1.196, 2.7.1.205]
  STAB901_05675: PTS cellobiose transporter subunit IIB [K02760; EC 2.7.1.196, 2.7.1.205]
  STAB901_08500: cytochrome C biogenesis protein CcmE [K02760; EC 2.7.1.196, 2.7.1.205]
  STAB901_05660: PTS cellobiose transporter subunit IIC [K02761]
  STAB901_08495: PTS cellobiose transporter subunit IIC [K02761]
  STAB901_04470: PTS mannnose transporter subunit IIA [K02793; EC 2.7.1.191]
  STAB901_07170: PTS mannose transporter subunit IIAB [K02794; EC 2.7.1.191]
  STAB901_07175: PTS mannose transporter subunit IIC [K02795]
  STAB901_04480: PTS mannnose transporter subunit IIC [K02795]
  STAB901_07180: PTS mannose transporter subunit IID [K02796]
  STAB901_04475: PTS sorbose transporter subunit IIB [K19507; EC 2.7.1.-]
  STAB901_02885: PTS N-acetylgalactosamine transporter subunit IIA [K02744; EC 2.7.1.-]
  STAB901_02870: PTS N-acetylgalactosamine transporter subunit IIC [K02746]
  STAB901_02865: PTS N-acetylglucosamine transporter subunit IIBC [K02747]
  STAB901_07050: PTS galactose transporter subunit IIA [K20112; EC 2.7.1.204]
  STAB901_07045: PTS fructose transporter subunit IIB [K20113; EC 2.7.1.204]
  STAB901_07040: PTS glucose transporter subunit IIC [K20114]
  STAB901_01030: PTS ascorbate transporter subunit IIA [K02821; EC 2.7.1.194]
  STAB901_01025: PTS ascorbate transporter subunit IIB [K02822; EC 2.7.1.194]
  STAB901_08100: PTS maltose transporter subunit IIBC [K02822; EC 2.7.1.194]
  STAB901_08095: PTS beta-glucoside transporter subunit IIBC [K03475]
  STAB901_01020: PTS ascorbate transporter subunit IIC [K03475]
  STAB901_03570: phosphofructokinase [K00882; EC 2.7.1.56]
